One subsystem of AGORA2 Streptococcus mutans TCI 123, a genome-scale metabolic model of Streptococcus mutans TCI 123, version 2.01: 116 reactions and 7 genes.

reaction | equation | compartment | EC | gene rule | PMID
10-methyl-undecanoyl-ACPmalonyl-[acyl-carrier-protein] C-acyltransferase (decarboxylating) | 10-methyl-undecanoyl-ACP + proton + Malonyl-[acyl-carrier protein] → 12-methyl-3-oxo-tridecanoyl-ACP + acyl carrier protein + Carbon dioxide | cytosol | 2.3.1.41 | K73_RS0107860 and K73_RS0107835 | -
12-methyl-3-oxo-tridecanoyl-ACPNADP+ oxidoreductase | 12-methyl-3-oxo-tridecanoyl-ACP + proton + Nicotinamide adenine dinucleotide phosphate - reduced ⇌ 12-methyl-3-hydroxy-tridecanoyl-ACP + Nicotinamide adenine dinucleotide phosphate | cytosol | 1.1.1.100 | K73_RS0107840 | -
12-methyl-tridecanoyl-ACPmalonyl-[acyl-carrier-protein] C-acyltransferase (decarboxylating) | 12-methyl-tridecanoyl-ACP + proton + Malonyl-[acyl-carrier protein] → 14-methyl-3-oxo-pentadecanoyl-ACP + acyl carrier protein + Carbon dioxide | cytosol | 2.3.1.41 | K73_RS0107835 and K73_RS0107860 | -
14-methyl-3-oxo-pentadecanoyl-ACPNADP+ oxidoreductase | 14-methyl-3-oxo-pentadecanoyl-ACP + proton + Nicotinamide adenine dinucleotide phosphate - reduced ⇌ 14-methyl-3-hydroxy-pentadecanoyl-ACP + Nicotinamide adenine dinucleotide phosphate | cytosol | 1.1.1.100 | K73_RS0107840 | -
2-methylpropionyl-ACPmalonyl-[acyl-carrier-protein] C-acyltransferase (decarboxylating) | 2-methylpropionyl-ACP,isobutyryl-ACP + proton + Malonyl-[acyl-carrier protein] → 4-methyl-3-oxo-pentanoyl-ACP + acyl carrier protein + Carbon dioxide | cytosol | 2.3.1.41 | K73_RS0107835 and K73_RS0107860 | -
4-methyl-3-oxo-pentanoyl-ACPNADP+ oxidoreductase | 4-methyl-3-oxo-pentanoyl-ACP + proton + Nicotinamide adenine dinucleotide phosphate - reduced ⇌ 4-methyl-3-hydroxy-pentanoyl-ACP + Nicotinamide adenine dinucleotide phosphate | cytosol | 1.1.1.100 | K73_RS0107840 | -
3-methylbutanoyl-ACPmalonyl-[acyl-carrier-protein] C-acyltransferase (decarboxylating) | 3-methylbutanoyl-ACP,isovaleryl-ACP + proton + Malonyl-[acyl-carrier protein] → 5-methyl-3-oxo-hexanoyl-ACP + acyl carrier protein + Carbon dioxide | cytosol | 2.3.1.41 | K73_RS0107860 and K73_RS0107835 | -
5-methyl-3-oxo-hexanoyl-ACPNADP+ oxidoreductase | 5-methyl-3-oxo-hexanoyl-ACP + proton + Nicotinamide adenine dinucleotide phosphate - reduced ⇌ 5-methyl-3-hydroxy-hexanoyl-ACP + Nicotinamide adenine dinucleotide phosphate | cytosol | 1.1.1.100 | K73_RS0107840 | -
5-methyl-3-hydroxy-hexanoyl-ACP hydro-lyase | 5-methyl-3-hydroxy-hexanoyl-ACP → 5-methyl-trans-hex-2-enoyl-ACP + Water | cytosol | 4.2.1.59 | - | -
5-methyl-trans-hex-2-enoyl-ACPNAD+ oxidoreductase (A-specific) | 5-methyl-trans-hex-2-enoyl-ACP + proton + Nicotinamide adenine dinucleotide - reduced → 5-methyl-hexanoyl-ACP + Nicotinamide adenine dinucleotide | cytosol | 1.3.1.9 | - | -
5-methyl-hexanoyl-ACPmalonyl-[acyl-carrier-protein] C-acyltransferase (decarboxylating) | 5-methyl-hexanoyl-ACP + proton + Malonyl-[acyl-carrier protein] → 7-methyl-3-oxo-octanoyl-ACP + acyl carrier protein + Carbon dioxide | cytosol | 2.3.1.41 | K73_RS0107860 and K73_RS0107835 | -
7-methyl-3-oxo-octanoyl-ACPNADP+ oxidoreductase | 7-methyl-3-oxo-octanoyl-ACP + proton + Nicotinamide adenine dinucleotide phosphate - reduced ⇌ 7-methyl-3-hydroxy-octanoyl-ACP + Nicotinamide adenine dinucleotide phosphate | cytosol | 1.1.1.100 | K73_RS0107840 | -
7-methyl-3-hydroxy-octanoyl-ACP hydro-lyase | 7-methyl-3-hydroxy-octanoyl-ACP → 7-methyl-trans-oct-2-enoyl-ACP + Water | cytosol | 4.2.1.59 | - | -
7-methyl-trans-oct-2-enoyl-ACPNAD+ oxidoreductase (A-specific) | 7-methyl-trans-oct-2-enoyl-ACP + proton + Nicotinamide adenine dinucleotide - reduced → 7-methyl-octanoyl-ACP + Nicotinamide adenine dinucleotide | cytosol | 1.3.1.9 | - | -
7-methyl-octanoyl-ACPmalonyl-[acyl-carrier-protein] C-acyltransferase (decarboxylating) | 7-methyl-octanoyl-ACP + proton + Malonyl-[acyl-carrier protein] → 9-methyl-3-oxo-decanoyl-ACP + acyl carrier protein + Carbon dioxide | cytosol | 2.3.1.41 | K73_RS0107835 and K73_RS0107860 | -
9-methyl-3-oxo-decanoyl-ACPNADP+ oxidoreductase | 9-methyl-3-oxo-decanoyl-ACP + proton + Nicotinamide adenine dinucleotide phosphate - reduced ⇌ 9-methyl-3-hydroxy-decanoyl-ACP + Nicotinamide adenine dinucleotide phosphate | cytosol | 1.1.1.100 | K73_RS0107840 | -
9-methyl-3-hydroxy-decanoyl-ACP hydro-lyase | 9-methyl-3-hydroxy-decanoyl-ACP → 9-methyl-trans-dec-2-enoyl-ACP + Water | cytosol | 4.2.1.59 | - | -
9-methyl-trans-dec-2-enoyl-ACPNAD+ oxidoreductase (A-specific) | 9-methyl-trans-dec-2-enoyl-ACP + proton + Nicotinamide adenine dinucleotide - reduced → 9-methyl-decanoyl-ACP + Nicotinamide adenine dinucleotide | cytosol | 1.3.1.9 | - | -
9-methyl-decanoyl-ACPmalonyl-[acyl-carrier-protein] C-acyltransferase (decarboxylating) | 9-methyl-decanoyl-ACP + proton + Malonyl-[acyl-carrier protein] → 11-methyl-3-oxo-dodecanoyl-ACP + acyl carrier protein + Carbon dioxide | cytosol | 2.3.1.41 | K73_RS0107835 and K73_RS0107860 | -
11-methyl-3-oxo-dodecanoyl-ACPNADP+ oxidoreductase | 11-methyl-3-oxo-dodecanoyl-ACP + proton + Nicotinamide adenine dinucleotide phosphate - reduced ⇌ 11-methyl-3-hydroxy-dodecanoyl-ACP + Nicotinamide adenine dinucleotide phosphate | cytosol | 1.1.1.100 | K73_RS0107840 | -
11-methyl-3-hydroxy-dodecanoyl-ACP hydro-lyase | 11-methyl-3-hydroxy-dodecanoyl-ACP → 11-methyl-trans-dodec-2-enoyl-ACP + Water | cytosol | 4.2.1.59 | - | -
11-methyl-trans-dodec-2-enoyl-ACPNAD+ oxidoreductase (A-specific) | 11-methyl-trans-dodec-2-enoyl-ACP + proton + Nicotinamide adenine dinucleotide - reduced → 11-methyl-dodecanoyl-ACP + Nicotinamide adenine dinucleotide | cytosol | 1.3.1.9 | - | -
11-methyl-dodecanoyl-ACPmalonyl-[acyl-carrier-protein] C-acyltransferase (decarboxylating) | 11-methyl-dodecanoyl-ACP + proton + Malonyl-[acyl-carrier protein] → 13-methyl-3-oxo-tetra-decanoyl-ACP + acyl carrier protein + Carbon dioxide | cytosol | 2.3.1.41 | K73_RS0107835 and K73_RS0107860 | -
13-methyl-3-oxo-tetra-decanoyl-ACPNADP+ oxidoreductase | 13-methyl-3-oxo-tetra-decanoyl-ACP + proton + Nicotinamide adenine dinucleotide phosphate - reduced ⇌ 13-methyl-3-hydroxy-tetra-decanoyl-ACP + Nicotinamide adenine dinucleotide phosphate | cytosol | 1.1.1.100 | K73_RS0107840 | -
13-methyl-3-hydroxy-tetra-decanoyl-ACP hydro-lyase | 13-methyl-3-hydroxy-tetra-decanoyl-ACP → 13-methyl-trans-tetra-dec-2-enoyl-ACP + Water | cytosol | 4.2.1.59 | - | -
13-methyl-trans-tetra-dec-2-enoyl-ACPNAD+ oxidoreductase (A-specific) | 13-methyl-trans-tetra-dec-2-enoyl-ACP + proton + Nicotinamide adenine dinucleotide - reduced → 13-methyl-tetra-decanoyl-ACP + Nicotinamide adenine dinucleotide | cytosol | 1.3.1.9 | - | -
13-methyl-tetra-decanoyl-ACPmalonyl-[acyl-carrier-protein] C-acyltransferase (decarboxylating) | 13-methyl-tetra-decanoyl-ACP + proton + Malonyl-[acyl-carrier protein] → 15-methyl-3-oxo-hexa-decanoyl-ACP + acyl carrier protein + Carbon dioxide | cytosol | 2.3.1.41 | K73_RS0107835 and K73_RS0107860 | -
15-methyl-3-oxo-hexa-decanoyl-ACPNADP+ oxidoreductase | 15-methyl-3-oxo-hexa-decanoyl-ACP + proton + Nicotinamide adenine dinucleotide phosphate - reduced ⇌ 15-methyl-3-hydroxy-hexa-decanoyl-ACP + Nicotinamide adenine dinucleotide phosphate | cytosol | 1.1.1.100 | K73_RS0107840 | -
15-methyl-3-hydroxy-hexa-decanoyl-ACP hydro-lyase | 15-methyl-3-hydroxy-hexa-decanoyl-ACP → 15-methyl-trans-hexa-dec-2-enoyl-ACP + Water | cytosol | 4.2.1.59 | - | -
15-methyl-trans-hexa-dec-2-enoyl-ACPNAD+ oxidoreductase (A-specific) | 15-methyl-trans-hexa-dec-2-enoyl-ACP + proton + Nicotinamide adenine dinucleotide - reduced → 15-methyl-hexa-decanoyl-ACP + Nicotinamide adenine dinucleotide | cytosol | 1.3.1.9 | - | -
4-methyl-3-oxo-hexanoyl-ACPmalonyl-[acyl-carrier-protein] C-acyltransferase (decarboxylating) | 2-methylbutanoyl-ACP,2-methylbutyryl-ACP + proton + Malonyl-[acyl-carrier protein] → 4-methyl-3-oxo-hexanoyl-ACP + acyl carrier protein + Carbon dioxide | cytosol | 2.3.1.41 | K73_RS0107835 and K73_RS0107860 | -
4-methyl-3-oxo-hexanoyl-ACPNADP+ oxidoreductase | 4-methyl-3-oxo-hexanoyl-ACP + proton + Nicotinamide adenine dinucleotide phosphate - reduced ⇌ 4-methyl-3-hydroxy-hexanoyl-ACP + Nicotinamide adenine dinucleotide phosphate | cytosol | 1.1.1.100 | K73_RS0107840 | -
4-methyl-3-hydroxy-hexanoyl-ACP hydro-lyase | 4-methyl-3-hydroxy-hexanoyl-ACP → 4-methyl-trans-hex-2-enoyl-ACP + Water | cytosol | 4.2.1.59 | - | -
4-methyl-trans-hex-2-enoyl-ACPNAD+ oxidoreductase (A-specific) | 4-methyl-trans-hex-2-enoyl-ACP + proton + Nicotinamide adenine dinucleotide - reduced → 4-methyl-hexanoyl-ACP + Nicotinamide adenine dinucleotide | cytosol | 1.3.1.9 | - | -
4-methyl-hexanoyl-ACPmalonyl-[acyl-carrier-protein] C-acyltransferase (decarboxylating) | 4-methyl-hexanoyl-ACP + proton + Malonyl-[acyl-carrier protein] → 6-methyl-3-oxo-octanoyl-ACP + acyl carrier protein + Carbon dioxide | cytosol | 2.3.1.41 | K73_RS0107860 and K73_RS0107835 | -
6-methyl-3-oxo-octanoyl-ACPNADP+ oxidoreductase | 6-methyl-3-oxo-octanoyl-ACP + proton + Nicotinamide adenine dinucleotide phosphate - reduced ⇌ 6-methyl-3-hydroxy-octanoyl-ACP + Nicotinamide adenine dinucleotide phosphate | cytosol | 1.1.1.100 | K73_RS0107840 | -
6-methyl-3-hydroxy-octanoyl-ACP hydro-lyase | 6-methyl-3-hydroxy-octanoyl-ACP → 6-methyl-trans-oct-2-enoyl-ACP + Water | cytosol | 4.2.1.59 | - | -
6-methyl-trans-oct-2-enoyl-ACPNAD+ oxidoreductase (A-specific) | 6-methyl-trans-oct-2-enoyl-ACP + proton + Nicotinamide adenine dinucleotide - reduced → 6-methyl-octanoyl-ACP + Nicotinamide adenine dinucleotide | cytosol | 1.3.1.9 | - | -
6-methyl-octanoyl-ACPmalonyl-[acyl-carrier-protein] C-acyltransferase (decarboxylating) | 6-methyl-octanoyl-ACP + proton + Malonyl-[acyl-carrier protein] → 8-methyl-3-oxo-decanoyl-ACP + acyl carrier protein + Carbon dioxide | cytosol | 2.3.1.41 | K73_RS0107860 and K73_RS0107835 | -
8-methyl-3-oxo-decanoyl-ACPNADP+ oxidoreductase | 8-methyl-3-oxo-decanoyl-ACP + proton + Nicotinamide adenine dinucleotide phosphate - reduced ⇌ 8-methyl-3-hydroxy-decanoyl-ACP + Nicotinamide adenine dinucleotide phosphate | cytosol | 1.1.1.100 | K73_RS0107840 | -
8-methyl-3-hydroxy-decanoyl-ACP hydro-lyase | 8-methyl-3-hydroxy-decanoyl-ACP → 8-methyl-trans-dec-2-enoyl-ACP + Water | cytosol | 4.2.1.59 | - | -
8-methyl-trans-dec-2-enoyl-ACPNAD+ oxidoreductase (A-specific) | 8-methyl-trans-dec-2-enoyl-ACP + proton + Nicotinamide adenine dinucleotide - reduced → 8-methyl-decanoyl-ACP + Nicotinamide adenine dinucleotide | cytosol | 1.3.1.9 | - | -
8-methyl-decanoyl-ACPmalonyl-[acyl-carrier-protein] C-acyltransferase (decarboxylating) | 8-methyl-decanoyl-ACP + proton + Malonyl-[acyl-carrier protein] → 10-methyl-3-oxo-dodecanoyl-ACP + acyl carrier protein + Carbon dioxide | cytosol | 2.3.1.41 | K73_RS0107835 and K73_RS0107860 | -
10-methyl-3-oxo-dodecanoyl-ACPNADP+ oxidoreductase | 10-methyl-3-oxo-dodecanoyl-ACP + proton + Nicotinamide adenine dinucleotide phosphate - reduced ⇌ 10-methyl-3-hydroxy-dodecanoyl-ACP + Nicotinamide adenine dinucleotide phosphate | cytosol | 1.1.1.100 | K73_RS0107840 | -
10-methyl-3-hydroxy-dodecanoyl-ACP hydro-lyase | 10-methyl-3-hydroxy-dodecanoyl-ACP → 10-methyl-trans-dodec-2-enoyl-ACP + Water | cytosol | 4.2.1.59 | - | -
10-methyl-trans-dodec-2-enoyl-ACPNAD+ oxidoreductase (A-specific) | 10-methyl-trans-dodec-2-enoyl-ACP + proton + Nicotinamide adenine dinucleotide - reduced → 10-methyl-dodecanoyl-ACP + Nicotinamide adenine dinucleotide | cytosol | 1.3.1.9 | - | -
10-methyl-dodecanoyl-ACPmalonyl-[acyl-carrier-protein] C-acyltransferase (decarboxylating) | 10-methyl-dodecanoyl-ACP + proton + Malonyl-[acyl-carrier protein] → 12-methyl-3-oxo-tetra-decanoyl-ACP + acyl carrier protein + Carbon dioxide | cytosol | 2.3.1.41 | K73_RS0107835 and K73_RS0107860 | -
12-methyl-3-oxo-tetra-decanoyl-ACPNADP+ oxidoreductase | 12-methyl-3-oxo-tetra-decanoyl-ACP + proton + Nicotinamide adenine dinucleotide phosphate - reduced ⇌ 12-methyl-3-hydroxy-tetra-decanoyl-ACP + Nicotinamide adenine dinucleotide phosphate | cytosol | 1.1.1.100 | K73_RS0107840 | -
12-methyl-3-hydroxy-tetra-decanoyl-ACP hydro-lyase | 12-methyl-3-hydroxy-tetra-decanoyl-ACP → 12-methyl-trans-tetra-dec-2-enoyl-ACP + Water | cytosol | 4.2.1.59 | - | -
12-methyl-trans-tetra-dec-2-enoyl-ACPNAD+ oxidoreductase (A-specific) | 12-methyl-trans-tetra-dec-2-enoyl-ACP + proton + Nicotinamide adenine dinucleotide - reduced → 12-methyl-tetra-decanoyl-ACP + Nicotinamide adenine dinucleotide | cytosol | 1.3.1.9 | - | -
12-methyl-tetra-decanoyl-ACPmalonyl-[acyl-carrier-protein] C-acyltransferase (decarboxylating) | 12-methyl-tetra-decanoyl-ACP + proton + Malonyl-[acyl-carrier protein] → 14-methyl-3-oxo-hexa-decanoyl-ACP + acyl carrier protein + Carbon dioxide | cytosol | 2.3.1.41 | K73_RS0107860 and K73_RS0107835 | -
14-methyl-3-oxo-hexa-decanoyl-ACPNADP+ oxidoreductase | 14-methyl-3-oxo-hexa-decanoyl-ACP + proton + Nicotinamide adenine dinucleotide phosphate - reduced ⇌ 14-methyl-3-hydroxy-hexa-decanoyl-ACP + Nicotinamide adenine dinucleotide phosphate | cytosol | 1.1.1.100 | K73_RS0107840 | -
14-methyl-3-hydroxy-hexa-decanoyl-ACP hydro-lyase | 14-methyl-3-hydroxy-hexa-decanoyl-ACP → 14-methyl-trans-hexa-dec-2-enoyl-ACP + Water | cytosol | 4.2.1.59 | - | -
14-methyl-trans-hexa-dec-2-enoyl-ACPNAD+ oxidoreductase (A-specific) | 14-methyl-trans-hexa-dec-2-enoyl-ACP + proton + Nicotinamide adenine dinucleotide - reduced → 14-methyl-hexa-decanoyl-ACP + Nicotinamide adenine dinucleotide | cytosol | 1.3.1.9 | - | -
4-methyl-pentanoyl-ACPmalonyl-[acyl-carrier-protein] C-acyltransferase (decarboxylating) | 4-methyl-pentanoyl-ACP + proton + Malonyl-[acyl-carrier protein] → 6-methyl-3-oxo-heptanoyl-ACP + acyl carrier protein + Carbon dioxide | cytosol | 2.3.1.41 | K73_RS0107860 and K73_RS0107835 | -
6-methyl-3-oxo-heptanoyl-ACPNADP+ oxidoreductase | 6-methyl-3-oxo-heptanoyl-ACP + proton + Nicotinamide adenine dinucleotide phosphate - reduced ⇌ 6-methyl-3-hydroxy-heptanoyl-ACP + Nicotinamide adenine dinucleotide phosphate | cytosol | 1.1.1.100 | K73_RS0107840 | -
6-methyl-heptanoyl-ACPmalonyl-[acyl-carrier-protein] C-acyltransferase (decarboxylating) | 6-methyl-heptanoyl-ACP + proton + Malonyl-[acyl-carrier protein] → 8-methyl-3-oxo-nonanoyl-ACP + acyl carrier protein + Carbon dioxide | cytosol | 2.3.1.41 | K73_RS0107835 and K73_RS0107860 | -
8-methyl-3-oxo-nonanoyl-ACPNADP+ oxidoreductase | 8-methyl-3-oxo-nonanoyl-ACP + proton + Nicotinamide adenine dinucleotide phosphate - reduced ⇌ 8-methyl-3-hydroxy-nonanoyl-ACP + Nicotinamide adenine dinucleotide phosphate | cytosol | 1.1.1.100 | K73_RS0107840 | -
8-methyl-nonanoyl-ACPmalonyl-[acyl-carrier-protein] C-acyltransferase (decarboxylating) | 8-methyl-nonanoyl-ACP + proton + Malonyl-[acyl-carrier protein] → 10-methyl-3-oxo-undecanoyl-ACP + acyl carrier protein + Carbon dioxide | cytosol | 2.3.1.41 | K73_RS0107860 and K73_RS0107835 | -
10-methyl-3-oxo-undecanoyl-ACPNADP+ oxidoreductase | 10-methyl-3-oxo-undecanoyl-ACP + proton + Nicotinamide adenine dinucleotide phosphate - reduced ⇌ 10-methyl-3-hydroxy-undecanoyl-ACP + Nicotinamide adenine dinucleotide phosphate | cytosol | 1.1.1.100 | K73_RS0107840 | -
3-hydroxyacyl-CoA dehydratase (3-hydroxybutanoyl-CoA) | (S)-3-hydroxybutanoyl-CoA(4-) ⇌ crotonoyl-CoA(4-) + Water | cytosol | 4.2.1.17 | WP_002266868.1 | -
3-hydroxyacyl-CoA dehydratase (3-hydroxyisobutyryl-CoA) | 2-Methylprop-2-enoyl-CoA + Water → (S)-3-Hydroxyisobutyryl-CoA | cytosol | 4.2.1.17 | WP_002266868.1 | -
3-hydroxyacyl-CoA dehydratase (3-hydroxyoctanoyl-CoA) | (S)-3-Hydroxyoctanoyl-CoA ⇌ Water + trans-Oct-2-enoyl-CoA | cytosol | 4.2.1.17 | WP_002266868.1 | -
3-hydroxyacyl-CoA dehydratase (3-hydroxydecanoyl-CoA) | (S)-3-Hydroxydecanoyl-CoA ⇌ trans-Dec-2-enoyl-CoA + Water | cytosol | 4.2.1.17 | WP_002266868.1 | -
3-hydroxyacyl-CoA dehydratase (3-hydroxydodecanoyl-CoA) | (S)-3-Hydroxydodecanoyl-CoA ⇌ trans-Dodec-2-enoyl-CoA + Water | cytosol | 4.2.1.17 | WP_002266868.1 | -
3-hydroxyacyl-CoA dehydratase (3-hydroxytetradecanoyl-CoA) | (S)-3-Hydroxytetradecanoyl-CoA ⇌ Water + trans-Tetradec-2-enoyl-CoA | cytosol | 4.2.1.17 | WP_002266868.1 | -
3-hydroxyacyl-CoA dehydratase (3-hydroxyhexadecanoyl-CoA) | (S)-3-Hydroxyhexadecanoyl-CoA ⇌ Water + trans-Hexadec-2-enoyl-CoA | cytosol | 4.2.1.17 | WP_002266868.1 | -
2-Methylprop-2-enoyl-CoA (2-Methylbut-2-enoyl-CoA) | 2-methylcrotonoyl-CoA(4-) + Water ⇌ (2S,3S)-3-hydroxy-2-methylbutanoyl-CoA(4-) | cytosol | 4.2.1.17 | WP_002266868.1 | -
Fatty-Acid- Coenzyme A Ligase (Tetradecanoate) | ATP + Coenzyme A + tetradecanoate (n-C14:0) → AMP + Diphosphate + Tetradecanoyl-CoA (n-C14:0CoA) | cytosol | 6.2.1.3 | K73_RS0106090 | -
C160 Fatty Acid Activation | ATP + Coenzyme A + Hexadecanoate (n-C16:0) → AMP + Palmitoyl-CoA (n-C16:0CoA) + Diphosphate | cytosol | 6.2.1.3 | K73_RS0106090 | -
Fatty-Acid- Coenzyme A Ligase (Hexadecenoate) | ATP + Coenzyme A + Hexadecenoate (n-C16:1) ⇌ AMP + Hexadecenoyl-CoA (n-C16:1CoA) + Diphosphate | cytosol | - | K73_RS0106090 | -
C180 Fatty Acid Activation | ATP + Coenzyme A + octadecanoate (n-C18:0) → AMP + Diphosphate + Stearoyl-CoA (n-C18:0CoA) | cytosol | 6.2.1.3 | K73_RS0106090 | -
C181 Fatty Acid Activation | ATP + Coenzyme A + octadecenoate (n-C18:1) → AMP + Octadecenoyl-CoA (n-C18:1CoA) + Diphosphate | cytosol | 6.2.1.3 | K73_RS0106090 | -
fatty-acid--CoA ligase (ANTEISO15) | ATP + Coenzyme A + Fatty acid (Anteiso-C15:0) ⇌ fa4coa,Anteiso-C15:0 CoA Anteisopentadecanoyl-CoA + AMP + Diphosphate | cytosol | 6.2.1.3 | K73_RS0106090 | -
fatty-acid--CoA ligase (ANTEISO17) | ATP + Coenzyme A + Fatty acid (Anteiso-C17:0) ⇌ fa12coa,Anteiso-C17:0 CoA Anteisoheptadecanoyl-CoA + AMP + Diphosphate | cytosol | 6.2.1.3 | K73_RS0106090 | -
fatty-acid--CoA ligase (ISO14) | ATP + Coenzyme A + Fatty acid (Iso-C14:0) ⇌ AMP + fa1coa,Iso-C14:0 CoA Isotetradecanoyl-CoA + Diphosphate | cytosol | 6.2.1.3 | K73_RS0106090 | -
fatty-acid--CoA ligase (ISO15) | ATP + Coenzyme A + Fatty acid (Iso-C15:0) ⇌ AMP + fa3coa,Iso-C15:0 CoA Isopentadecanoyl-CoA + Diphosphate | cytosol | 6.2.1.3 | K73_RS0106090 | -
fatty-acid--CoA ligase (ISO16) | ATP + Coenzyme A + Fatty acid (iso-C16:0) ⇌ AMP + fa6coa,Iso-C16:0 CoA Isohexadecanoyl-CoA + Diphosphate | cytosol | 6.2.1.3 | K73_RS0106090 | -
fatty-acid--CoA ligase (ISO17) | ATP + Coenzyme A + Fatty acid (Iso-C17:0) ⇌ AMP + fa11coa, Iso-C17:0 CoA Isoheptadecanoyl-CoA + Diphosphate | cytosol | 6.2.1.3 | K73_RS0106090 | -
beta-ketoacyl-ACP synthase | Acetyl-ACP + proton + Malonyl-[acyl-carrier protein] → acyl carrier protein + Acetoacetyl-ACP + Carbon dioxide | cytosol | 2.3.1.41 | K73_RS0107835 and K73_RS0107860 | -
3-oxoacyl-[acyl-carrier-protein] reductase (n-C4:0) | Acetoacetyl-ACP + proton + Nicotinamide adenine dinucleotide phosphate - reduced ⇌ (3R)-3-Hydroxyacyl-[acyl-carrier protein] + Nicotinamide adenine dinucleotide phosphate | cytosol | 1.1.1.100 | K73_RS0107840 | -
3-hydroxyacyl-[acyl-carrier-protein] dehydratase (n-C4:0) | (3R)-3-Hydroxyacyl-[acyl-carrier protein] → But-2-enoyl-[acyl-carrier protein] + Water | cytosol | 4.2.1.59 | - | -
enoyl-[acyl-carrier-protein] reductase (NADH) (n-C4:0) | But-2-enoyl-[acyl-carrier protein] + proton + Nicotinamide adenine dinucleotide - reduced → Butyryl-ACP (n-C4:0ACP) + Nicotinamide adenine dinucleotide | cytosol | 1.3.1.9 | - | -
3-oxoacyl-[acyl-carrier-protein] synthase (n-C6:0) | Butyryl-ACP (n-C4:0ACP) + proton + Malonyl-[acyl-carrier protein] → 3-Oxohexanoyl-[acyl-carrier protein] + acyl carrier protein + Carbon dioxide | cytosol | 2.3.1.41 | K73_RS0107835 and K73_RS0107860 | -
3-oxoacyl-[acyl-carrier-protein] reductase (n-C6:0) | 3-Oxohexanoyl-[acyl-carrier protein] + proton + Nicotinamide adenine dinucleotide phosphate - reduced ⇌ (R)-3-Hydroxyhexanoyl-[acyl-carrier protein] + Nicotinamide adenine dinucleotide phosphate | cytosol | 1.1.1.100 | K73_RS0107840 | -
3-hydroxyacyl-[acyl-carrier-protein] dehydratase (n-C6:0) | (R)-3-Hydroxyhexanoyl-[acyl-carrier protein] → Water + trans-Hex-2-enoyl-[acyl-carrier protein] | cytosol | 4.2.1.59 | - | -
enoyl-[acyl-carrier-protein] reductase (NADH) (n-C6:0) | proton + Nicotinamide adenine dinucleotide - reduced + trans-Hex-2-enoyl-[acyl-carrier protein] → Hexanoyl-ACP (n-C6:0ACP) + Nicotinamide adenine dinucleotide | cytosol | 1.3.1.9 | - | -
3-oxoacyl-[acyl-carrier-protein] synthase (n-C8:0) | proton + Hexanoyl-ACP (n-C6:0ACP) + Malonyl-[acyl-carrier protein] → 3-Oxooctanoyl-[acyl-carrier protein] + acyl carrier protein + Carbon dioxide | cytosol | 2.3.1.41 | K73_RS0107835 and K73_RS0107860 | -
3-oxoacyl-[acyl-carrier-protein] reductase (n-C8:0) | 3-Oxooctanoyl-[acyl-carrier protein] + proton + Nicotinamide adenine dinucleotide phosphate - reduced ⇌ (R)-3-Hydroxyoctanoyl-[acyl-carrier protein] + Nicotinamide adenine dinucleotide phosphate | cytosol | 1.1.1.100 | K73_RS0107840 | -
3-hydroxyacyl-[acyl-carrier-protein] dehydratase (n-C8:0) | (R)-3-Hydroxyoctanoyl-[acyl-carrier protein] → Water + trans-Oct-2-enoyl-[acyl-carrier protein] | cytosol | 4.2.1.59 | - | -
enoyl-[acyl-carrier-protein] reductase (NADH) (n-C8:0) | proton + Nicotinamide adenine dinucleotide - reduced + trans-Oct-2-enoyl-[acyl-carrier protein] → Nicotinamide adenine dinucleotide + Octanoyl-ACP (n-C8:0ACP) | cytosol | 1.3.1.9 | - | -
3-oxoacyl-[acyl-carrier-protein] synthase (n-C10:0) | proton + Malonyl-[acyl-carrier protein] + Octanoyl-ACP (n-C8:0ACP) → 3-Oxodecanoyl-[acyl-carrier protein] + acyl carrier protein + Carbon dioxide | cytosol | 2.3.1.41 | K73_RS0107860 and K73_RS0107835 | -
3-oxoacyl-[acyl-carrier-protein] reductase (n-C10:0) | 3-Oxodecanoyl-[acyl-carrier protein] + proton + Nicotinamide adenine dinucleotide phosphate - reduced ⇌ (R)-3-Hydroxydecanoyl-[acyl-carrier protein] + Nicotinamide adenine dinucleotide phosphate | cytosol | 1.1.1.100 | K73_RS0107840 | -
3-hydroxyacyl-[acyl-carrier-protein] dehydratase (n-C10:0) | (R)-3-Hydroxydecanoyl-[acyl-carrier protein] → Water + trans-Dec-2-enoyl-[acyl-carrier protein] | cytosol | 4.2.1.59 | - | -
enoyl-[acyl-carrier-protein] reductase (NADH) (n-C10:0) | proton + Nicotinamide adenine dinucleotide - reduced + trans-Dec-2-enoyl-[acyl-carrier protein] → Decanoyl-ACP (n-C10:0ACP) + Nicotinamide adenine dinucleotide | cytosol | 1.3.1.9 | - | -
3-oxoacyl-[acyl-carrier-protein] synthase (n-C12:0) | Decanoyl-ACP (n-C10:0ACP) + proton + Malonyl-[acyl-carrier protein] → 3-Oxododecanoyl-[acyl-carrier protein] + acyl carrier protein + Carbon dioxide | cytosol | 2.3.1.41 | K73_RS0107860 and K73_RS0107835 | -
3-oxoacyl-[acyl-carrier-protein] reductase (n-C12:0) | 3-Oxododecanoyl-[acyl-carrier protein] + proton + Nicotinamide adenine dinucleotide phosphate - reduced ⇌ (R)-3-Hydroxydodecanoyl-[acyl-carrier protein] + Nicotinamide adenine dinucleotide phosphate | cytosol | 1.1.1.100 | K73_RS0107840 | -
3-hydroxyacyl-[acyl-carrier-protein] dehydratase (n-C12:0) | (R)-3-Hydroxydodecanoyl-[acyl-carrier protein] → Water + trans-Dodec-2-enoyl-[acyl-carrier protein] | cytosol | 4.2.1.59 | - | -
enoyl-[acyl-carrier-protein] reductase (NADH) (n-C12:0) | proton + Nicotinamide adenine dinucleotide - reduced + trans-Dodec-2-enoyl-[acyl-carrier protein] → Dodecanoyl-ACP (n-C12:0ACP) + Nicotinamide adenine dinucleotide | cytosol | 1.3.1.9 | - | -
3-oxoacyl-[acyl-carrier-protein] synthase (n-C14:0) | Dodecanoyl-ACP (n-C12:0ACP) + proton + Malonyl-[acyl-carrier protein] → 3-Oxotetradecanoyl-[acyl-carrier protein] + acyl carrier protein + Carbon dioxide | cytosol | 2.3.1.41 | K73_RS0107860 and K73_RS0107835 | -
3-oxoacyl-[acyl-carrier-protein] reductase (n-C14:0) | 3-Oxotetradecanoyl-[acyl-carrier protein] + proton + Nicotinamide adenine dinucleotide phosphate - reduced ⇌ (R)-3-Hydroxytetradecanoyl-[acyl-carrier protein] + Nicotinamide adenine dinucleotide phosphate | cytosol | 1.1.1.100 | K73_RS0107840 | -
3-hydroxyacyl-[acyl-carrier-protein] dehydratase (n-C14:0) | (R)-3-Hydroxytetradecanoyl-[acyl-carrier protein] → Water + trans-Tetradec-2-enoyl-[acyl-carrier protein] | cytosol | 4.2.1.59 | - | -
enoyl-[acyl-carrier-protein] reductase (NADH) (n-C14:0) | proton + Nicotinamide adenine dinucleotide - reduced + trans-Tetradec-2-enoyl-[acyl-carrier protein] → Myristoyl-ACP (n-C14:0ACP) + Nicotinamide adenine dinucleotide | cytosol | 1.3.1.9 | - | -
3-oxoacyl-[acyl-carrier-protein] synthase (n-C16:0) | proton + Malonyl-[acyl-carrier protein] + Myristoyl-ACP (n-C14:0ACP) → 3-Oxohexadecanoyl-[acyl-carrier protein] + acyl carrier protein + Carbon dioxide | cytosol | 2.3.1.41 | K73_RS0107860 and K73_RS0107835 | -
3-oxoacyl-[acyl-carrier-protein] reductase (n-C16:0) | 3-Oxohexadecanoyl-[acyl-carrier protein] + proton + Nicotinamide adenine dinucleotide phosphate - reduced ⇌ R-3-hydroxypalmitoyl-[acyl-carrier protein] + Nicotinamide adenine dinucleotide phosphate | cytosol | 1.1.1.100 | K73_RS0107840 | -
3-hydroxyacyl-[acyl-carrier-protein] dehydratase (n-C16:0) | R-3-hydroxypalmitoyl-[acyl-carrier protein] → Water + trans-Hexadec-2-enoyl-[acyl-carrier protein] | cytosol | 4.2.1.59 | - | -
enoyl-[acyl-carrier-protein] reductase (NADH) (n-C16:0) | proton + Nicotinamide adenine dinucleotide - reduced + trans-Hexadec-2-enoyl-[acyl-carrier protein] → Nicotinamide adenine dinucleotide + Palmitoyl-ACP (n-C16:0ACP) | cytosol | 1.3.1.9 | - | -
3-oxoacyl-[acyl-carrier-protein] synthase (n-C18:0) | proton + Malonyl-[acyl-carrier protein] + Palmitoyl-ACP (n-C16:0ACP) → 3-Oxooctadecanoyl-[acyl-carrier protein] + acyl carrier protein + Carbon dioxide | cytosol | 2.3.1.41 | K73_RS0107835 and K73_RS0107860 | -
3-oxoacyl-[acyl-carrier-protein] reductase (n-C18:0) | 3-Oxooctadecanoyl-[acyl-carrier protein] + proton + Nicotinamide adenine dinucleotide phosphate - reduced ⇌ (R)-3-Hydroxyoctadecanoyl-[acyl-carrier protein] + Nicotinamide adenine dinucleotide phosphate | cytosol | 1.1.1.100 | K73_RS0107840 | -
3-hydroxyacyl-[acyl-carrier-protein] dehydratase (n-C18:0) | (R)-3-Hydroxyoctadecanoyl-[acyl-carrier protein] → Water + trans-octadec-2-enoyl-[acyl-carrier protein] | cytosol | 4.2.1.59 | - | -
enoyl-[acyl-carrier-protein] reductase (NADH) (n-C18:0) | proton + Nicotinamide adenine dinucleotide - reduced + trans-octadec-2-enoyl-[acyl-carrier protein] → Nicotinamide adenine dinucleotide + Octadecanoyl-ACP (n-C18:0ACP) | cytosol | 1.3.1.9 | - | -
Palmitoyl Coenzyme A Hydrolase | docosanoylcoa + Water ⇌ Coenzyme A + Behenic acid + proton | cytosol | - | WP_019316687.1 or K73_RS0100470 | -
Palmitoyl Coenzyme A Hydrolase | Water + tetracosanoyl-CoA (n-C24:0CoA) ⇌ Coenzyme A + proton + lignocerate | cytosol | 3.1.2.2 | K73_RS0100470 or WP_019316687.1 | -
RE3237 | Water + nervonyl coenzyme A ⇌ Coenzyme A + proton + nervonate | cytosol | - | WP_019316687.1 or K73_RS0100470 | -
RE3238 | 11-cis-eicosenoyl-CoA + Water ⇌ Eicosenoic acid + Coenzyme A + proton | cytosol | - | WP_019316687.1 or K73_RS0100470 | -
RE3239 | cis-13-docosenoyl-CoA + Water ⇌ Coenzyme A + docosenoic acid (C22:1) + proton | cytosol | - | K73_RS0100470 or WP_019316687.1 | -

Genes: K73_RS0107840, K73_RS0107860, K73_RS0107835, WP_002266868.1, K73_RS0106090, WP_019316687.1, K73_RS0100470

Subsystem: Fatty acid synthesis